Valine, leucine and isoleucine biosynthesis - Clavibacter michiganensis subsp. insidiosus
KEGG pathway cmh00290
Organism: Clavibacter michiganensis subsp. insidiosus (Prokaryotes > Bacteria > Actinomycetota > Clavibacter)
The steps and any description are KEGG's general ones. This genome's genes are matched to them by orthology.
Class: Metabolism > Amino acid metabolism

Valine/isoleucine biosynthesis, pyruvate => valine / 2-oxobutanoate => isoleucine (module M00019, complete in this genome)
Step 1: Pyruvate => (S)-2-Acetolactate. (S)-2-Acetolactate + CO2 <=> 2 Pyruvate (R00226, EC 2.2.1.6). Catalysed by acetolactate synthase I/II/III large subunit: VO01_04335; acetolactate synthase I/III small subunit: VO01_04340.
Step 2: (S)-2-Acetolactate <=> 3-Hydroxy-3-methyl-2-oxobutanoic acid (R05071, EC 1.1.1.86). Catalysed by ketol-acid reductoisomerase: VO01_04345.
Step 3: 3-Hydroxy-3-methyl-2-oxobutanoic acid <=> (R)-2,3-Dihydroxy-3-methylbutanoate. (R)-2,3-Dihydroxy-3-methylbutanoate + NADP+ <=> 3-Hydroxy-3-methyl-2-oxobutanoic acid + NADPH + H+ (R04440, EC 1.1.1.86). Catalysed by ketol-acid reductoisomerase: VO01_04345.
* Alternative to steps 2-3: (S)-2-Acetolactate => (R)-2,3-Dihydroxy-3-methylbutanoate. (R)-2,3-Dihydroxy-3-methylbutanoate + NADP+ <=> (S)-2-Acetolactate + NADPH + H+ (R04439, EC 1.1.1.86). Catalysed by ketol-acid reductoisomerase: VO01_04345.
Step 4: (R)-2,3-Dihydroxy-3-methylbutanoate => 3-Methyl-2-oxobutanoic acid. (R)-2,3-Dihydroxy-3-methylbutanoate <=> 3-Methyl-2-oxobutanoic acid + H2O (R04441, EC 4.2.1.9). Catalysed by dihydroxy-acid dehydratase: VO01_04330.
Step 5: 3-Methyl-2-oxobutanoic acid => L-Valine. L-Valine + 2-Oxoglutarate <=> 3-Methyl-2-oxobutanoic acid + L-Glutamate (R01214, EC 2.6.1.42). Catalysed by branched-chain amino acid aminotransferase: VO01_04390.
Step 6: New starting compound: 2-Oxobutanoate => (S)-2-Aceto-2-hydroxybutanoate. Pyruvate + 2-Oxobutanoate <=> (S)-2-Aceto-2-hydroxybutanoate + CO2 (R08648, EC 2.2.1.6). Catalysed by acetolactate synthase I/II/III large subunit: VO01_04335; acetolactate synthase I/III small subunit: VO01_04340.
Step 7: (S)-2-Aceto-2-hydroxybutanoate <=> (R)-3-Hydroxy-3-methyl-2-oxopentanoate (R05069, EC 1.1.1.86). Catalysed by ketol-acid reductoisomerase: VO01_04345.
Step 8: (R)-3-Hydroxy-3-methyl-2-oxopentanoate <=> (R)-2,3-Dihydroxy-3-methylpentanoate. (R)-2,3-Dihydroxy-3-methylpentanoate + NADP+ <=> (R)-3-Hydroxy-3-methyl-2-oxopentanoate + NADPH + H+ (R05068, EC 1.1.1.86). Catalysed by ketol-acid reductoisomerase: VO01_04345.
Step 9: (R)-2,3-Dihydroxy-3-methylpentanoate => (S)-3-Methyl-2-oxopentanoic acid. (R)-2,3-Dihydroxy-3-methylpentanoate <=> (S)-3-Methyl-2-oxopentanoic acid + H2O (R05070, EC 4.2.1.9). Catalysed by dihydroxy-acid dehydratase: VO01_04330.
Step 10: (S)-3-Methyl-2-oxopentanoic acid => L-Isoleucine. L-Isoleucine + 2-Oxoglutarate <=> (S)-3-Methyl-2-oxopentanoic acid + L-Glutamate (R02199, EC 2.6.1.42). Catalysed by branched-chain amino acid aminotransferase: VO01_04390.

Leucine biosynthesis, 2-oxoisovalerate => 2-oxoisocaproate (module M00432, complete in this genome)
Step 1: 3-Methyl-2-oxobutanoic acid + Acetyl-CoA => alpha-Isopropylmalate. alpha-Isopropylmalate + CoA <=> Acetyl-CoA + 3-Methyl-2-oxobutanoic acid + H2O (R01213, EC 2.3.3.13). Catalysed by 2-isopropylmalate synthase: VO01_07005.
Step 2: alpha-Isopropylmalate <=> (2R,3S)-3-Isopropylmalate. alpha-Isopropylmalate <=> 2-Isopropylmaleate + H2O (R03968, EC 4.2.1.33). Catalysed by 3-isopropylmalate/(R)-2-methylmalate dehydratase large subunit: VO01_05660; 3-isopropylmalate/(R)-2-methylmalate dehydratase small subunit: VO01_05665. Then: (2R,3S)-3-Isopropylmalate <=> 2-Isopropylmaleate + H2O (R04001, EC 4.2.1.33). Catalysed by 3-isopropylmalate/(R)-2-methylmalate dehydratase large subunit: VO01_05660; 3-isopropylmalate/(R)-2-methylmalate dehydratase small subunit: VO01_05665.
Step 3: (2R,3S)-3-Isopropylmalate => 4-Methyl-2-oxopentanoate. (2R,3S)-3-Isopropylmalate + NAD+ <=> (2S)-2-Isopropyl-3-oxosuccinate + NADH + H+ (R04426, EC 1.1.1.85). Catalysed by 3-isopropylmalate dehydrogenase: VO01_04385. Then: 4-Methyl-2-oxopentanoate + CO2 <=> (2S)-2-Isopropyl-3-oxosuccinate (R01652). Non-enzymatic.

Isoleucine biosynthesis, pyruvate => 2-oxobutanoate (module M00535, partly present)
Step 1: Pyruvate => (R)-2-Methylmalate. Reaction R07399. No gene is listed for this step.
Step 2: (R)-2-Methylmalate => 2-Methylmaleate. (R)-2-Methylmalate <=> 2-Methylmaleate + H2O (R03896, EC 4.2.1.35). Catalysed by 3-isopropylmalate/(R)-2-methylmalate dehydratase large subunit: VO01_05660; 3-isopropylmalate/(R)-2-methylmalate dehydratase small subunit: VO01_05665.
Step 3: 2-Methylmaleate => D-erythro-3-Methylmalate. 2-Methylmaleate + H2O <=> D-erythro-3-Methylmalate (R03898, EC 4.2.1.35). Catalysed by 3-isopropylmalate/(R)-2-methylmalate dehydratase large subunit: VO01_05660; 3-isopropylmalate/(R)-2-methylmalate dehydratase small subunit: VO01_05665.
Step 4: D-erythro-3-Methylmalate => 2-Oxobutanoate. 2-Oxobutanoate + CO2 + NADH + H+ <=> D-erythro-3-Methylmalate + NAD+ (R00994, EC 1.1.1.85). Catalysed by 3-isopropylmalate dehydrogenase: VO01_04385.

Further reactions
* L-Threonine => 2-Oxobutanoate. L-Threonine <=> 2-Oxobutanoate + Ammonia (R00996, EC 4.3.1.19). Catalysed by threonine dehydratase: VO01_10430.
* L-Leucine <=> 4-Methyl-2-oxopentanoate. L-Leucine + 2-Oxoglutarate <=> 4-Methyl-2-oxopentanoate + L-Glutamate (R01090, EC 2.6.1.42). Catalysed by branched-chain amino acid aminotransferase: VO01_04390.

Modules complete in this genome
* Valine/isoleucine biosynthesis, pyruvate => valine / 2-oxobutanoate => isoleucine (M00019)
* Isoleucine biosynthesis, threonine => 2-oxobutanoate => isoleucine (M00570)
* Leucine biosynthesis, 2-oxoisovalerate => 2-oxoisocaproate (M00432)
